A KEGG organism pathway
Organism: Ornithobacterium rhinotracheale ORT-UMN 88 (Prokaryotes > Bacteria > Bacteroidota > Ornithobacterium)
Derived from the reference map by orthology, which does not show that the pathway is active here.

Reaction sequence 1:
1. Acetyl-CoA <=> Acetyl phosphate. Acetyl-CoA + Orthophosphate <=> CoA + Acetyl phosphate (R00230, EC 2.3.1.8). Catalysed by phosphate acetyltransferase: Q785_11610.
2. Acetyl phosphate <=> Acetate. ATP + Acetate <=> ADP + Acetyl phosphate (R00315, EC 2.7.2.1). Catalysed by acetate kinase: Q785_11605.

Further reactions:
- L-Alanine <=> Pyruvate. L-Alanine + NAD+ + H2O <=> Pyruvate + Ammonia + NADH + H+ (R00396, EC 1.4.1.1). Catalysed by alanine dehydrogenase: Q785_04735.

This pathway is Taurine and hypotaurine metabolism - Ornithobacterium rhinotracheale ORT-UMN 88.
KEGG pathway ori00430
Class: Metabolism > Metabolism of other amino acids

Modules complete in this genome:
- Phosphate acetyltransferase-acetate kinase pathway, acetyl-CoA => acetate (M00579)
